# Metabolic pathways - Rhodococcus globerulus (part 10 of 10)
KEGG pathway rgo01100
Organism: Rhodococcus globerulus (Prokaryotes > Bacteria > Actinomycetota > Rhodococcus)
The steps and any description are KEGG's general ones. This genome's genes are matched to them by orthology.

## Further reactions
  Nicotinamide D-ribonucleotide <=> NAD+. NAD+ + H2O <=> AMP + Nicotinamide D-ribonucleotide (R00103, EC 3.6.1.22, 3.6.1.9). Catalysed by NAD+ diphosphatase: nudC; nucleoside triphosphate diphosphatase: KYT97_28740.
  Nicotinamide D-ribonucleotide <=> NAD+. ATP + Nicotinamide D-ribonucleotide <=> Diphosphate + NAD+ (R00137, EC 2.7.7.18). Catalysed by nicotinate-nucleotide adenylyltransferase: nadD.
  Nicotinamide D-ribonucleotide <=> Nicotinate D-ribonucleotide. Nicotinamide D-ribonucleotide + H2O <=> Nicotinate D-ribonucleotide + Ammonia (R02322, EC 3.5.1.42). Catalysed by nicotinamide-nucleotide amidase: KYT97_01250, KYT97_23405.
  2-Dehydro-3-deoxy-L-rhamnonate <=> 2,4-Diketo-3-deoxy-L-fuconate. 2-Dehydro-3-deoxy-L-rhamnonate + NAD+ <=> 2,4-Diketo-3-deoxy-L-fuconate + NADH + H+ (R11339, EC 1.1.1.401). Catalysed by 2-dehydro-3-deoxy-L-rhamnonate dehydrogenase (NAD+): KYT97_30365.
  Deoxycytidine <=> Deoxyuridine. Deoxycytidine + H2O <=> Deoxyuridine + Ammonia (R02485, EC 3.5.4.5). Catalysed by cytidine deaminase: KYT97_08575.
  Deoxyuridine <=> dUMP. dUMP + H2O <=> Deoxyuridine + Orthophosphate (R02102, EC 3.1.3.5). Catalysed by 5'-nucleotidase: KYT97_11430, KYT97_21035; 5'-nucleotidase: KYT97_11330.
  Deoxyuridine <=> Uracil. Deoxyuridine + Orthophosphate <=> Uracil + 2-Deoxy-D-ribose 1-phosphate (R02484, EC 2.4.2.4, 2.4.2.1). Catalysed by thymidine phosphorylase: KYT97_08570; purine-nucleoside phosphorylase: KYT97_08165.
  beta-D-Fructose 6-phosphate <=> alpha-D-Glucose 6-phosphate. alpha-D-Glucose 6-phosphate <=> beta-D-Fructose 6-phosphate (R02740, EC 5.3.1.9). Catalysed by glucose-6-phosphate isomerase: pgi.
  2-Deoxy-D-ribose 5-phosphate <=> D-Glyceraldehyde 3-phosphate. 2-Deoxy-D-ribose 5-phosphate <=> D-Glyceraldehyde 3-phosphate + Acetaldehyde (R01066, EC 4.1.2.4). Catalysed by deoxyribose-phosphate aldolase: deoC (KYT97_10655).
  2-Deoxy-D-ribose 5-phosphate <=> Deoxyribose. 2-Deoxy-D-ribose 5-phosphate + ADP <=> Deoxyribose + ATP (R02750, EC 2.7.1.15). Catalysed by ribokinase: KYT97_26040.
  3-Oxoacyl-[acyl-carrier protein] <=> (3R)-3-Hydroxyacyl-[acyl-carrier protein]. (3R)-3-Hydroxyacyl-[acyl-carrier protein] + NADP+ <=> 3-Oxoacyl-[acyl-carrier protein] + NADPH + H+ (R02767, EC 1.1.1.100). Catalysed by 3-oxoacyl-[acyl-carrier protein] reductase: KYT97_03030, KYT97_12585, KYT97_13390, KYT97_13600, KYT97_14080, fabG, KYT97_16560, KYT97_17245, KYT97_18880, KYT97_21540, KYT97_23580.
  UDP-N-acetylmuramoyl-L-alanine <=> UDP-N-acetylmuramoyl-L-alanyl-D-glutamate. ATP + UDP-N-acetylmuramoyl-L-alanine + D-Glutamate <=> ADP + Orthophosphate + UDP-N-acetylmuramoyl-L-alanyl-D-glutamate (R02783, EC 6.3.2.9). Catalysed by UDP-N-acetylmuramoylalanine--D-glutamate ligase: murD (KYT97_06495).
  UDP-N-acetylmuramoyl-L-alanyl-gamma-D-glutamyl-L-lysine <=> UDPMurNAc(oyl-L-Ala-D-gamma-Glu-L-Lys-D-Ala-D-Ala). ATP + UDP-N-acetylmuramoyl-L-alanyl-gamma-D-glutamyl-L-lysine + D-Alanyl-D-alanine <=> ADP + Orthophosphate + UDPMurNAc(oyl-L-Ala-D-gamma-Glu-L-Lys-D-Ala-D-Ala) (R04573, EC 6.3.2.10). Catalysed by UDP-N-acetylmuramoyl-tripeptide--D-alanyl-D-alanine ligase: KYT97_06505.
  UDPMurNAc(oyl-L-Ala-D-gamma-Glu-L-Lys-D-Ala-D-Ala) <=> MurAc(oyl-L-Ala-D-gamma-Glu-L-Lys-D-Ala-D-Ala)-diphospho-undecaprenol. UDPMurNAc(oyl-L-Ala-D-gamma-Glu-L-Lys-D-Ala-D-Ala) + di-trans,poly-cis-Undecaprenyl phosphate <=> UMP + MurAc(oyl-L-Ala-D-gamma-Glu-L-Lys-D-Ala-D-Ala)-diphospho-undecaprenol (R05629, EC 2.7.8.13). Catalysed by phospho-N-acetylmuramoyl-pentapeptide-transferase: mraY.
  MurAc(oyl-L-Ala-D-gamma-Glu-L-Lys-D-Ala-D-Ala)-diphospho-undecaprenol <=> Undecaprenyl-diphospho-N-acetylmuramoyl-(N-acetylglucosamine)-L-alanyl-gamma-D-glutamyl-L-lysyl-D-alanyl-D-alanine. MurAc(oyl-L-Ala-D-gamma-Glu-L-Lys-D-Ala-D-Ala)-diphospho-undecaprenol + UDP-N-acetyl-alpha-D-glucosamine <=> Undecaprenyl-diphospho-N-acetylmuramoyl-(N-acetylglucosamine)-L-alanyl-gamma-D-glutamyl-L-lysyl-D-alanyl-D-alanine + UDP (R05662, EC 2.4.1.227). Catalysed by UDP-N-acetylglucosamine--N-acetylmuramyl-(pentapeptide) pyrophosphoryl-undecaprenol N-acetylglucosamine transferase: murG.
  Undecaprenyl-diphospho-N-acetylmuramoyl-(N-acetylglucosamine)-L-alanyl-gamma-D-glutamyl-L-lysyl-D-alanyl-D-alanine <=> Undecaprenyl-diphospho-N-acetylmuramoyl-(N-acetylglucosamine)-L-alanyl-D-isoglutaminyl-L-lysyl-D-alanyl-D-alanine. ATP + Undecaprenyl-diphospho-N-acetylmuramoyl-(N-acetylglucosamine)-L-alanyl-gamma-D-glutamyl-L-lysyl-D-alanyl-D-alanine + Ammonia <=> ADP + Orthophosphate + Undecaprenyl-diphospho-N-acetylmuramoyl-(N-acetylglucosamine)-L-alanyl-D-isoglutaminyl-L-lysyl-D-alanyl-D-alanine (R05030, EC 6.3.5.13). Catalysed by lipid II isoglutaminyl synthase (glutamine-hydrolysing): KYT97_21720; lipid II isoglutaminyl synthase (glutamine-hydrolysing): KYT97_21725.
  XTP <=> Xanthosine 5'-phosphate. XTP + H2O <=> Xanthosine 5'-phosphate + Diphosphate (R02720, EC 3.6.1.66). Catalysed by XTP/dITP diphosphohydrolase: rdgB.
  5-Hydroxyindoleacetaldehyde <=> Serotonin. Serotonin + H2O + Oxygen <=> 5-Hydroxyindoleacetaldehyde + Ammonia + Hydrogen peroxide (R02908, EC 1.4.3.4). Catalysed by monoamine oxidase: KYT97_23595.
  Pantetheine <=> Pantetheine 4'-phosphate. ATP + Pantetheine <=> ADP + Pantetheine 4'-phosphate (R02971, EC 2.7.1.33). Catalysed by type I pantothenate kinase: coaA; type III pantothenate kinase: KYT97_22555.
  Vinylacetyl-CoA <=> Crotonoyl-CoA (R03031, EC 5.3.3.3). Catalysed by 4-hydroxybutyryl-CoA dehydratase / vinylacetyl-CoA-Delta-isomerase: KYT97_22845.
  3-Mercaptolactate <=> Mercaptopyruvate. 3-Mercaptolactate + NAD+ <=> Mercaptopyruvate + NADH + H+ (R03104, EC 1.1.1.27). Catalysed by L-lactate dehydrogenase: KYT97_28230.
  UDP-N-acetylmuramoyl-L-alanine <=> UDP-N-acetylmuramate. ATP + UDP-N-acetylmuramate + L-Alanine <=> ADP + Orthophosphate + UDP-N-acetylmuramoyl-L-alanine (R03193, EC 6.3.2.8). Catalysed by UDP-N-acetylmuramate--alanine ligase: murC (KYT97_06480).
  O-Acetyl-L-homoserine <=> L-Cystathionine. O-Acetyl-L-homoserine + L-Cysteine <=> L-Cystathionine + Acetate (R03217, EC 2.5.1.48). Catalysed by cystathionine gamma-synthase: KYT97_28530.
  4-Trimethylammoniobutanal <=> 4-Trimethylammoniobutanoate. 4-Trimethylammoniobutanal + NAD+ + H2O <=> 4-Trimethylammoniobutanoate + NADH + H+ (R03283, EC 1.2.1.3). Catalysed by aldehyde dehydrogenase (NAD+): KYT97_04405, KYT97_05675, KYT97_06140, KYT97_13475, KYT97_15385, KYT97_15430, KYT97_15790, KYT97_22195, KYT97_23215, KYT97_23610, KYT97_23780.
  3-Hydroxyphenylacetate <=> 3,4-Dihydroxyphenylacetate. 3-Hydroxyphenylacetate + Oxygen + NADH + H+ <=> 3,4-Dihydroxyphenylacetate + NAD+ + H2O (R03299, EC 1.14.14.9). Catalysed by 4-hydroxyphenylacetate 3-monooxygenase: KYT97_17180.
  2-Carboxy-2,5-dihydro-5-oxofuran-2-acetate <=> 3-Carboxy-cis,cis-muconate (R03307, EC 5.5.1.2). Catalysed by 3-carboxy-cis,cis-muconate cycloisomerase: pcaB (KYT97_30330).
  3-Carboxy-cis,cis-muconate <=> 3,4-Dihydroxybenzoate. 3,4-Dihydroxybenzoate + Oxygen <=> 3-Carboxy-cis,cis-muconate (R01631, EC 1.13.11.3). Catalysed by protocatechuate 3,4-dioxygenase, alpha subunit: pcaG (KYT97_18435), pcaG (KYT97_30325); protocatechuate 3,4-dioxygenase, beta subunit: pcaH (KYT97_18430), pcaH (KYT97_30320).
  3-(2,3-Dihydroxyphenyl)propanoate <=> 2-Hydroxy-6-oxonona-2,4-diene-1,9-dioate. 3-(2,3-Dihydroxyphenyl)propanoate + Oxygen <=> 2-Hydroxy-6-oxonona-2,4-diene-1,9-dioate (R04376, EC 1.13.11.16). Catalysed by 2,3-dihydroxyphenylpropionate 1,2-dioxygenase: KYT97_18205, KYT97_21290.
  2-Carboxy-2,5-dihydro-5-oxofuran-2-acetate <=> 2-Oxo-2,3-dihydrofuran-5-acetate. 2-Carboxy-2,5-dihydro-5-oxofuran-2-acetate <=> 2-Oxo-2,3-dihydrofuran-5-acetate + CO2 (R03470, EC 4.1.1.44). Catalysed by 4-carboxymuconolactone decarboxylase: KYT97_05690, KYT97_14005, KYT97_14135, KYT97_15315, KYT97_28370; 3-oxoadipate enol-lactonase / 4-carboxymuconolactone decarboxylase: pcaD.
  Cyanate <=> Carbamate. Cyanate + H+ + HCO3- <=> CO2 + Carbamate (R03546, EC 4.2.1.104). Catalysed by cyanate lyase: cynS (KYT97_02865).
  Carbamate <=> Carbamoyl phosphate. ATP + Carbamate <=> ADP + Carbamoyl phosphate (R01395, EC 6.3.5.5). Catalysed by carbamoyl-phosphate synthase large subunit: carB; carbamoyl-phosphate synthase small subunit: carA.
  D-Allose 6-phosphate <=> D-Allulose 6-phosphate (R09030, EC 5.3.1.6). Catalysed by ribose 5-phosphate isomerase B: KYT97_26225.
  L-Selenocysteine <=> L-Alanine + Hydrogen selenide. L-Selenocysteine + Reduced acceptor <=> Hydrogen selenide + L-Alanine + Acceptor (R03599, EC 4.4.1.16). Catalysed by cysteine desulfurase / selenocysteine lyase: KYT97_03525.
  Aminoacetone <=> Methylglyoxal. Aminoacetone + H2O + Oxygen <=> Methylglyoxal + Ammonia + Hydrogen peroxide (R02529, EC 1.4.3.4). Catalysed by monoamine oxidase: KYT97_23595.
  Phylloquinone <=> Phylloquinol. Phylloquinone + NADH + H+ <=> Phylloquinol + NAD+ (R03816, EC 1.6.5.2). Catalysed by NAD(P)H dehydrogenase (quinone): KYT97_10875, KYT97_29425.
  Glutaminyl-tRNA <=> L-Glutamyl-tRNA(Gln). Glutaminyl-tRNA + L-Glutamate + Orthophosphate + ADP <=> L-Glutamyl-tRNA(Gln) + L-Glutamine + ATP + H2O (R03905, EC 6.3.5.7). Catalysed by aspartyl-tRNA(Asn)/glutamyl-tRNA(Gln) amidotransferase subunit A: gatA (KYT97_06945), KYT97_09365; aspartyl-tRNA(Asn)/glutamyl-tRNA(Gln) amidotransferase subunit B: gatB (KYT97_25295); aspartyl-tRNA(Asn)/glutamyl-tRNA(Gln) amidotransferase subunit C: gatC (KYT97_06950).
  3-Hydroxyisovaleryl-CoA <=> 3-Methylcrotonyl-CoA. 3-Hydroxyisovaleryl-CoA <=> 3-Methylcrotonyl-CoA + H2O (R04137, EC 4.2.1.17). Catalysed by enoyl-CoA hydratase: KYT97_07045, KYT97_16365, KYT97_26935; 3-hydroxyacyl-CoA dehydrogenase / enoyl-CoA hydratase / 3-hydroxybutyryl-CoA epimerase: KYT97_21565.
  (2S,3S)-3-Hydroxy-2-methylbutanoyl-CoA <=> 2-Methylacetoacetyl-CoA. (2S,3S)-3-Hydroxy-2-methylbutanoyl-CoA + NAD+ <=> 2-Methylacetoacetyl-CoA + NADH + H+ (R04203, EC 1.1.1.35). Catalysed by 3-hydroxyacyl-CoA dehydrogenase: KYT97_18090; 3-hydroxyacyl-CoA dehydrogenase / enoyl-CoA hydratase / 3-hydroxybutyryl-CoA epimerase: KYT97_21565.
  (2S,3S)-3-Hydroxy-2-methylbutanoyl-CoA <=> 2-Methylbut-2-enoyl-CoA. (2S,3S)-3-Hydroxy-2-methylbutanoyl-CoA <=> 2-Methylbut-2-enoyl-CoA + H2O (R04204, EC 4.2.1.17). Catalysed by enoyl-CoA hydratase: KYT97_07045, KYT97_16365, KYT97_26935; 3-hydroxyacyl-CoA dehydrogenase / enoyl-CoA hydratase / 3-hydroxybutyryl-CoA epimerase: KYT97_21565.
  2-Methylbut-2-enoyl-CoA <=> (S)-2-Methylbutanoyl-CoA. (S)-2-Methylbutanoyl-CoA + Acceptor <=> 2-Methylbut-2-enoyl-CoA + Reduced acceptor (R03172, EC 1.3.8.5, 1.3.8.7). Catalysed by acyl-CoA dehydrogenase: KYT97_00680, KYT97_04160, KYT97_07360, KYT97_09760, KYT97_14060, KYT97_14085, KYT97_15145, KYT97_15795, KYT97_16570, KYT97_17475, KYT97_20650, KYT97_22775, KYT97_23180, KYT97_28765; short-chain 2-methylacyl-CoA dehydrogenase: KYT97_09405.
  4-Hydroxyphenylethanol <=> 4-Hydroxyphenylacetaldehyde. 4-Hydroxyphenylethanol + NAD+ <=> 4-Hydroxyphenylacetaldehyde + NADH + H+ (R04304, EC 1.1.1.90). Catalysed by aryl-alcohol dehydrogenase: KYT97_17765, KYT97_20110, KYT97_21150, KYT97_30790.
  3-(3-Hydroxyphenyl)propanoic acid <=> 3-(2,3-Dihydroxyphenyl)propanoate. 3-(3-Hydroxyphenyl)propanoic acid + Oxygen + NADH + H+ <=> 3-(2,3-Dihydroxyphenyl)propanoate + H2O + NAD+ (R06786, EC 1.14.13.127). Catalysed by 3-(3-hydroxy-phenyl)propionate hydroxylase: KYT97_18215, KYT97_25440, KYT97_26840.
  Phenylpropanoate <=> cis-3-(Carboxy-ethyl)-3,5-cyclo-hexadiene-1,2-diol. Phenylpropanoate + Oxygen + NADH + H+ <=> cis-3-(Carboxy-ethyl)-3,5-cyclo-hexadiene-1,2-diol + NAD+ (R06782, EC 1.14.12.19). Catalysed by 3-phenylpropionate/trans-cinnamate dioxygenase ferredoxin reductase component: KYT97_15005, KYT97_26235.
  5-Hydroxyindoleacetaldehyde <=> 5-Hydroxyindoleacetate. 5-Hydroxyindoleacetaldehyde + NAD+ + H2O <=> 5-Hydroxyindoleacetate + H+ + NADH (R04903, EC 1.2.1.3). Catalysed by aldehyde dehydrogenase (NAD+): KYT97_04405, KYT97_05675, KYT97_06140, KYT97_13475, KYT97_15385, KYT97_15430, KYT97_15790, KYT97_22195, KYT97_23215, KYT97_23610, KYT97_23780.
  5-Hydroxykynurenamine <=> 4,6-Dihydroxyquinoline. 5-Hydroxykynurenamine + H2O + Oxygen <=> 4,6-Dihydroxyquinoline + Ammonia + Hydrogen peroxide + H2O (R04908, EC 1.4.3.4). Catalysed by monoamine oxidase: KYT97_23595.
  Se-Methyl-L-selenocysteine <=> Methaneselenol. Se-Methyl-L-selenocysteine + H2O <=> Pyruvate + Ammonia + Methaneselenol (R09366, EC 4.4.1.1). Catalysed by cystathionine gamma-lyase: KYT97_00025.
  L-Selenocysteine <=> L-Selenocystathionine. O-Phosphorylhomoserine + L-Selenocysteine <=> L-Selenocystathionine + Orthophosphate (R04944, EC 2.5.1.48). Catalysed by cystathionine gamma-synthase: KYT97_28530.
  Selenohomocysteine <=> L-Selenomethionine. Selenohomocysteine + 5-Methyltetrahydropteroyltri-L-glutamate <=> L-Selenomethionine + Tetrahydropteroyltri-L-glutamate (R09365, EC 2.1.1.13, 2.1.1.14). Catalysed by 5-methyltetrahydrofolate--homocysteine methyltransferase: metH; 5-methyltetrahydropteroyltriglutamate--homocysteine methyltransferase: metE.
  L-Selenomethionine <=> Methaneselenol. L-Selenomethionine + H2O <=> Methaneselenol + Ammonia + 2-Oxobutanoate (R04770, EC 4.4.1.1). Catalysed by cystathionine gamma-lyase: KYT97_00025.
  L-Selenomethionine <=> Selenomethionyl-tRNA(Met). ATP + L-Selenomethionine + tRNA(Met) <=> AMP + Diphosphate + Selenomethionyl-tRNA(Met) (R04773, EC 6.1.1.10). Catalysed by methionyl-tRNA synthetase: metG (KYT97_29035).
  L-Selenocysteine <=> L-Selenocystathionine. O-Succinyl-L-homoserine + L-Selenocysteine <=> L-Selenocystathionine + Succinate (R04946, EC 2.5.1.48). Catalysed by cystathionine gamma-synthase: KYT97_28530.
  trans-3-Chloroacrylic acid <=> trans-3-Chloroallyl aldehyde. trans-3-Chloroallyl aldehyde + H2O <=> trans-3-Chloroacrylic acid + 2 H+ (R05237, EC 1.2.1.3). Catalysed by aldehyde dehydrogenase (NAD+): KYT97_04405, KYT97_05675, KYT97_06140, KYT97_13475, KYT97_15385, KYT97_15430, KYT97_15790, KYT97_22195, KYT97_23215, KYT97_23610, KYT97_23780.
  trans-3-Chloroallyl aldehyde <=> trans-3-Chloro-2-propene-1-ol. trans-3-Chloro-2-propene-1-ol + NAD+ <=> trans-3-Chloroallyl aldehyde + NADH + H+ (R05233, EC 1.1.1.1). Catalysed by S-(hydroxymethyl)glutathione dehydrogenase / alcohol dehydrogenase: KYT97_15890, KYT97_24685, KYT97_25510; alcohol dehydrogenase, propanol-preferring: adhP, KYT97_18130, KYT97_25290, KYT97_25695.
  trans-3-Chloro-2-propene-1-ol <=> trans-1,3-Dichloropropene. trans-1,3-Dichloropropene + H2O <=> trans-3-Chloro-2-propene-1-ol + Hydrochloric acid (R05367, EC 3.8.1.5). Catalysed by haloalkane dehalogenase: KYT97_18380.
  cis-3-Chloroacrylic acid <=> cis-3-Chloroallyl aldehyde. cis-3-Chloroallyl aldehyde + H2O <=> cis-3-Chloroacrylic acid + 2 H+ (R05238, EC 1.2.1.3). Catalysed by aldehyde dehydrogenase (NAD+): KYT97_04405, KYT97_05675, KYT97_06140, KYT97_13475, KYT97_15385, KYT97_15430, KYT97_15790, KYT97_22195, KYT97_23215, KYT97_23610, KYT97_23780.
  cis-3-Chloroallyl aldehyde <=> cis-3-Chloro-2-propene-1-ol. cis-3-Chloro-2-propene-1-ol + NAD+ <=> cis-3-Chloroallyl aldehyde + NADH + H+ (R05234, EC 1.1.1.1). Catalysed by S-(hydroxymethyl)glutathione dehydrogenase / alcohol dehydrogenase: KYT97_15890, KYT97_24685, KYT97_25510; alcohol dehydrogenase, propanol-preferring: adhP, KYT97_18130, KYT97_25290, KYT97_25695.
  cis-3-Chloro-2-propene-1-ol <=> cis-1,3-Dichloropropene. cis-1,3-Dichloropropene + H2O <=> cis-3-Chloro-2-propene-1-ol + Hydrochloric acid (R05368, EC 3.8.1.5). Catalysed by haloalkane dehalogenase: KYT97_18380.
  Chloroacetic acid <=> Chloroacetaldehyde. Chloroacetaldehyde + NAD+ + H2O <=> Chloroacetic acid + NADH + H+ (R05286, EC 1.2.1.3). Catalysed by aldehyde dehydrogenase (NAD+): KYT97_04405, KYT97_05675, KYT97_06140, KYT97_13475, KYT97_15385, KYT97_15430, KYT97_15790, KYT97_22195, KYT97_23215, KYT97_23610, KYT97_23780.
  2-Chloroethanol <=> 1,2-Dichloroethane. 1,2-Dichloroethane + H2O <=> 2-Chloroethanol + Hydrochloric acid (R05284, EC 3.8.1.5). Catalysed by haloalkane dehalogenase: KYT97_18380.
  Chloroacetic acid <=> Glycolate. Chloroacetic acid + H2O <=> Glycolate + Hydrochloric acid (R05287, EC 3.8.1.3). Catalysed by haloacetate dehalogenase: KYT97_18005.
  Adipyl-CoA <=> 5-Carboxy-2-pentenoyl-CoA. Adipyl-CoA + FAD <=> 5-Carboxy-2-pentenoyl-CoA + FADH2 (R06943, EC 1.3.99.-). Catalysed by acyl-CoA dehydrogenase: KYT97_16105.
  cis-2-Chloro-4-carboxymethylenebut-2-en-1,4-olide <=> 2-Chloromaleylacetate. cis-2-Chloro-4-carboxymethylenebut-2-en-1,4-olide + H2O <=> 2-Chloromaleylacetate (R05511, EC 3.1.1.45). Catalysed by carboxymethylenebutenolidase: KYT97_16720, KYT97_17330.
  Cobalt-precorrin 3 <=> Cobalt-precorrin 4. Cobalt-precorrin 3 + S-Adenosyl-L-methionine <=> Cobalt-precorrin 4 + S-Adenosyl-L-homocysteine (R05809, EC 2.1.1.131). Catalysed by precorrin-2 C20-methyltransferase / precorrin-3B C17-methyltransferase: cobJ.
  L-Allothreonine <=> Glycine. L-Allothreonine <=> Glycine + Acetaldehyde (R06171, EC 4.1.2.48). Catalysed by threonine aldolase: KYT97_17885.
  (R)-Lipoate <=> Lipoyl-AMP. ATP + (R)-Lipoate <=> Diphosphate + Lipoyl-AMP (R07770, EC 6.3.1.20). Catalysed by lipoate---protein ligase: KYT97_00905.
  2-Fluorobenzoate <=> 2-Fluorocyclohexadiene-cis,cis-1,2-diol-1-carboxylate. 2-Fluorobenzoate + NADH + H+ + Oxygen <=> 2-Fluorocyclohexadiene-cis,cis-1,2-diol-1-carboxylate + NAD+ (R08100, EC 1.14.12.10). Catalysed by benzoate/toluate 1,2-dioxygenase subunit alpha: benA; benzoate/toluate 1,2-dioxygenase subunit beta: benB; benzoate/toluate 1,2-dioxygenase reductase component: KYT97_17195.
  3-Fluorobenzoate <=> 5-Fluorocyclohexadiene-cis,cis-1,2-diol-1-carboxylate. 3-Fluorobenzoate + NADH + H+ + Oxygen <=> 5-Fluorocyclohexadiene-cis,cis-1,2-diol-1-carboxylate + NAD+ (R08109, EC 1.14.12.10). Catalysed by benzoate/toluate 1,2-dioxygenase subunit alpha: benA; benzoate/toluate 1,2-dioxygenase subunit beta: benB; benzoate/toluate 1,2-dioxygenase reductase component: KYT97_17195.
  4-Fluorocatechol <=> 3-Fluoro-cis,cis-muconate. 4-Fluorocatechol + Oxygen <=> 3-Fluoro-cis,cis-muconate (R08115, EC 1.13.11.1). Catalysed by catechol 1,2-dioxygenase: catA.
  3-Fluoro-cis,cis-muconate <=> 4-Fluoromuconolactone (R08116, EC 5.5.1.1). Catalysed by muconate cycloisomerase: KYT97_17155.
  4-Fluoromuconolactone <=> 2-Maleylacetate. 4-Fluoromuconolactone + H2O <=> 2-Maleylacetate + Hydrofluoric acid (R08121, EC 3.1.1.45). Catalysed by carboxymethylenebutenolidase: KYT97_16720, KYT97_17330.
  4-Fluorobenzoate <=> 4-Fluorocyclohexadiene-cis,cis-1,2-diol-1-carboxylate. 4-Fluorobenzoate + NADH + H+ + Oxygen <=> 4-Fluorocyclohexadiene-cis,cis-1,2-diol-1-carboxylate + NAD+ (R08110, EC 1.14.12.10). Catalysed by benzoate/toluate 1,2-dioxygenase subunit alpha: benA; benzoate/toluate 1,2-dioxygenase subunit beta: benB; benzoate/toluate 1,2-dioxygenase reductase component: KYT97_17195.
  1D-chiro-Inositol <=> 1-Keto-D-chiro-inositol. 1D-chiro-Inositol + NAD+ <=> 1-Keto-D-chiro-inositol + NADH + H+ (R09951, EC 1.1.1.369). Catalysed by myo-inositol 2-dehydrogenase / D-chiro-inositol 1-dehydrogenase: KYT97_24430.
  Linamarin <=> Acetone cyanohydrin. Linamarin + H2O <=> Acetone cyanohydrin + beta-D-Glucose (R10040, EC 3.2.1.21). Catalysed by beta-glucosidase: KYT97_12545, KYT97_26175; beta-glucosidase: KYT97_02055, KYT97_05925, KYT97_24085.
  Biotin sulfoxide <=> Biotin. Biotin sulfoxide + NADPH + H+ <=> Biotin + NADP+ + H2O (R10127, EC 1.-.-.-). Catalysed by biotin/methionine sulfoxide reductase: KYT97_01805.
  (S)-2-Aminobutanoate <=> 2-Oxobutanoate. (S)-2-Aminobutanoate + 2-Oxoglutarate <=> 2-Oxobutanoate + L-Glutamate (R10991, EC 2.6.1.42). Catalysed by branched-chain amino acid aminotransferase: KYT97_06755.
  (S)-2-Aminobutanoate <=> gamma-L-Glutamyl-L-2-aminobutyrate. ATP + L-Glutamate + (S)-2-Aminobutanoate <=> ADP + Orthophosphate + gamma-L-Glutamyl-L-2-aminobutyrate (R10993, EC 6.3.2.2). Catalysed by glutamate---cysteine ligase: egtA.
  (R)-Lipoate <=> Enzyme N6-(lipoyl)lysine. ATP + (R)-Lipoate + [Lipoyl-carrier protein]-L-lysine <=> Protein N6-(lipoyl)lysine + AMP + Diphosphate (R11143, EC 6.3.1.20). Catalysed by lipoate---protein ligase: KYT97_00905.
  (R)-Lipoate <=> Lipoylprotein. ATP + (R)-Lipoate + Glycine cleavage system H <=> Lipoylprotein + AMP + Diphosphate (R12433, EC 6.3.1.20). Catalysed by lipoate---protein ligase: KYT97_00905.
  Dihydrolipoate <=> Dihydrolipoyl-AMP. ATP + Dihydrolipoate <=> Dihydrolipoyl-AMP + Diphosphate (R12434). Catalysed by lipoate---protein ligase: KYT97_00905.
  Bilirubin <=> Biliverdin. Bilirubin + Oxidised coenzyme F420-(gamma-Glu)n <=> Biliverdin + Reduced coenzyme F420-(gamma-Glu)n (R12481, EC 1.3.98.-). Catalysed by F420H(2)-dependent biliverdin reductase: KYT97_04480.
  Daidzin <=> Daidzein. Daidzin + H2O <=> Daidzein + beta-D-Glucose (R13051, EC 3.2.1.21). Catalysed by beta-glucosidase: KYT97_12545, KYT97_26175; beta-glucosidase: KYT97_02055, KYT97_05925, KYT97_24085.
  2-Aminoethylphosphonate <=> Phosphonoacetaldehyde. 2-Aminoethylphosphonate + Oxygen + H2O <=> Phosphonoacetaldehyde + Ammonia + Hydrogen peroxide (R13389, EC 1.5.3.27). Catalysed by 2-(methylaminoethyl)phosphonate oxidase: KYT97_00410.
  1,3,4,6-Tetrachloro-1,4-cyclohexadiene + H2O <=> 2,4,5-Trichloro-2,5-cyclohexadiene-1-ol + Hydrochloric acid (R05369, EC 3.8.1.5). Catalysed by haloalkane dehalogenase: KYT97_18380.
  2,4,5-Trichloro-2,5-cyclohexadiene-1-ol + H2O <=> 2,5-Dichloro-2,5-cyclohexadiene-1,4-diol + Hydrochloric acid (R05370, EC 3.8.1.5). Catalysed by haloalkane dehalogenase: KYT97_18380.

## Other genes on the map
  KYT97_10340: nuclear transport factor 2 family protein [K01822; EC 5.3.3.1]
  KYT97_11735: nuclear transport factor 2 family protein [K01822; EC 5.3.3.1]
  KYT97_12290: nuclear transport factor 2 family protein [K01822; EC 5.3.3.1]
  KYT97_19295: nuclear transport factor 2 family protein [K01822; EC 5.3.3.1]
  KYT97_22700: nuclear transport factor 2 family protein [K01822; EC 5.3.3.1]
  KYT97_24340: nuclear transport factor 2 family protein [K01822; EC 5.3.3.1]
  atpB (KYT97_26745): F0F1 ATP synthase subunit A [K02108]
  KYT97_26735: F0F1 ATP synthase subunit B [K02109]
  KYT97_26740: ATP synthase F0 subunit C [K02110]
  atpA (KYT97_26725): F0F1 ATP synthase subunit alpha [K02111; EC 7.1.2.2, 7.2.2.1]
  atpD (KYT97_26715): F0F1 ATP synthase subunit beta [K02112; EC 7.1.2.2, 7.2.2.1]
  KYT97_26730: F0F1 ATP synthase subunit delta [K02113]
  KYT97_26710: F0F1 ATP synthase subunit epsilon [K02114]
  KYT97_26720: F0F1 ATP synthase subunit gamma [K02115]
  ctaD (KYT97_00505): cytochrome c oxidase subunit I [K02274; EC 7.1.1.9]
  ctaD (KYT97_07075): cytochrome c oxidase subunit I [K02274; EC 7.1.1.9]
  KYT97_06710: cytochrome c oxidase subunit II [K02275; EC 7.1.1.9]
  KYT97_06675: heme-copper oxidase subunit III [K02276; EC 7.1.1.9]
  nagB (KYT97_24460): glucosamine-6-phosphate deaminase [K02564; EC 3.5.99.6]
  nagB (KYT97_26965): glucosamine-6-phosphate deaminase [K02564; EC 3.5.99.6]
  KYT97_16940: cupredoxin domain-containing protein [K02638]
  KYT97_06515: penicillin-binding protein 2 [K03587; EC 3.4.16.4]
  KYT97_03820: NAD(P)/FAD-dependent oxidoreductase [K03885; EC 1.6.5.9]
  KYT97_17750: NAD(P)/FAD-dependent oxidoreductase [K03885; EC 1.6.5.9]
  KYT97_26440: FAD-dependent oxidoreductase [K03885; EC 1.6.5.9]
  KYT97_29400: NAD(P)/FAD-dependent oxidoreductase [K03885; EC 1.6.5.9]
  KYT97_06680: cytochrome c [K03889; EC 7.1.1.8]
  KYT97_06685: ubiquinol-cytochrome c reductase iron-sulfur subunit [K03890; EC 7.1.1.8]
  KYT97_06690: cytochrome bc complex cytochrome b subunit [K03891; EC 7.1.1.8]
  KYT97_19660: penicillin-binding protein 2 [K05364]
  dacB (KYT97_22485): D-alanyl-D-alanine carboxypeptidase/D-alanyl-D-alanine-endopeptidase [K07259; EC 3.4.16.4, 3.4.21.-]
  KYT97_08875: M15 family metallopeptidase [K07260; EC 3.4.17.14]
  KYT97_24585: lysine N(6)-hydroxylase/L-ornithine N(5)-oxygenase family protein [K10531; EC 1.14.13.195, 1.14.13.196]
  KYT97_20765: galactan 5-O-arabinofuranosyltransferase [K13686; EC 2.4.2.46]
  KYT97_20680: hypothetical protein [K13687; EC 2.4.2.-]
  KYT97_07660: fatty acid desaturase [K22769; EC 1.14.19.-]
  KYT97_07665: acyl-CoA desaturase [K22769; EC 1.14.19.-]
  KYT97_12370: acyl-CoA desaturase [K22769; EC 1.14.19.-]
  KYT97_14860: fatty acid desaturase [K22769; EC 1.14.19.-]
  KYT97_26420: acyl-CoA desaturase [K22769; EC 1.14.19.-]
  KYT97_07670: ferredoxin reductase [K22770]
  KYT97_26425: ferredoxin reductase [K22770]
  KYT97_06705: cytochrome c oxidase subunit 4 [K27109; EC 7.1.1.9]
  KYT97_07830: LCP family protein [K27775]

## Modules complete in this genome
  Valine/isoleucine biosynthesis, pyruvate => valine / 2-oxobutanoate => isoleucine (M00019)
  Serine biosynthesis, glycerate-3P => serine (M00020)
  Cysteine biosynthesis, serine => cysteine (M00021)
  Shikimate pathway, phosphoenolpyruvate + erythrose-4P => chorismate (M00022)
  GABA (gamma-Aminobutyrate) shunt (M00027)
  Tetrahydrofolate biosynthesis, GTP => THF (M00126)
  C10-C20 isoprenoid biosynthesis, bacteria (M00364)
  C10-C20 isoprenoid biosynthesis, archaea (M00365)
  Histidine biosynthesis, PRPP => histidine (M00026)
  Ornithine biosynthesis, glutamate => ornithine (M00028)
  Methionine degradation (M00035)
  De novo purine biosynthesis, PRPP + glutamine => IMP (M00048)
  Adenine ribonucleotide biosynthesis, IMP => ADP,ATP (M00049)
  Guanine ribonucleotide biosynthesis, IMP => GDP,GTP (M00050)
  Pyrimidine ribonucleotide biosynthesis, UMP => UDP/UTP,CDP/CTP (M00052)
  Ectoine biosynthesis, aspartate => ectoine (M00033)
  Deoxyribonucleotide biosynthesis, ADP/GDP/CDP/UDP => dATP/dGTP/dCTP/dUTP (M00053)
  beta-Oxidation, acyl-CoA synthesis (M00086)
  Cysteine biosynthesis, homocysteine + serine => cysteine (M00338)
  NADH:quinone oxidoreductase, prokaryotes (M00144)
  Succinate dehydrogenase, prokaryotes (M00149)
  Citrate cycle, first carbon oxidation, oxaloacetate => 2-oxoglutarate (M00010)
  Citrate cycle, second carbon oxidation, 2-oxoglutarate => oxaloacetate (M00011)
  Glyoxylate cycle (M00012)
  Glycolysis, core module involving three-carbon compounds (M00002)
  Gluconeogenesis, oxaloacetate => fructose-6P (M00003)
  Pentose phosphate pathway (Pentose phosphate cycle) (M00004)
  PRPP biosynthesis, ribose-5P => PRPP (M00005)
  Pentose phosphate pathway, oxidative phase, glucose-6P => ribulose-5P (M00006)
  Glycolysis (Embden-Meyerhof pathway), glucose => pyruvate (M00001)
  NAD biosynthesis, aspartate => quinolinate => NAD (M00115)
  Pantothenate biosynthesis, valine/L-aspartate => pantothenate (M00119)
  Pentose phosphate pathway, non-oxidative phase, fructose-6P => ribose-5P (M00007)
  Citrate cycle (TCA cycle, Krebs cycle) (M00009)
  Proline biosynthesis, glutamate => proline (M00015)
  Lysine biosynthesis, succinyl-DAP pathway, aspartate => lysine (M00016)
  Threonine biosynthesis, aspartate => homoserine => threonine (M00018)
  Coenzyme A biosynthesis, pantothenate => CoA (M00120)
  Heme biosynthesis, plants and bacteria, glutamate => heme (M00121)
  Cobalamin biosynthesis, cobyrinate a,c-diamide => cobalamin (M00122)
  Biotin biosynthesis, pimeloyl-ACP/CoA => biotin (M00123)
  C5 isoprenoid biosynthesis, non-mevalonate pathway (M00096)
  Lycopene biosynthesis, geranylgeranyl-PP => lycopene (M00097)
  Propanoyl-CoA metabolism, propanoyl-CoA => succinyl-CoA (M00741)
  Assimilatory sulfate reduction, sulfate => H2S (M00176)
  Trans-cinnamate degradation, trans-cinnamate => acetyl-CoA (M00545)
  Cytochrome bc1 complex respiratory unit (M00151)
  Cytochrome c oxidase, prokaryotes (M00155)
  UDP-Glc biosynthesis, Glc => UDP-Glc (M00549)
  Glycine cleavage system (M00621)
  Galactose degradation, Leloir pathway, galactose => alpha-D-glucose-1P (M00632)
  UDP-Gal biosynthesis, Gal => UDP-Gal (M00554)
  Dissimilatory nitrate reduction, nitrate => ammonia (M00530)
  Catechol ortho-cleavage, catechol => 3-oxoadipate (M00568)
  Isoleucine biosynthesis, threonine => 2-oxobutanoate => isoleucine (M00570)
  F-type ATPase, prokaryotes and chloroplasts (M00157)
  Phosphate acetyltransferase-acetate kinase pathway, acetyl-CoA => acetate (M00579)
  Leucine biosynthesis, 2-oxoisovalerate => 2-oxoisocaproate (M00432)
  Fatty acid biosynthesis, initiation (M00082)
  Fatty acid biosynthesis, elongation (M00083)
  CAM (Crassulacean acid metabolism), dark (M00168)
  Pyruvate oxidation, pyruvate => acetyl-CoA (M00307)
  beta-Oxidation (M00087)
  Phosphatidylethanolamine (PE) biosynthesis, PA => PS => PE (M00093)
  Arginine biosynthesis, ornithine => arginine (M00844)
  Siroheme biosynthesis, glutamyl-tRNA => siroheme (M00846)
  dTDP-L-Rha biosynthesis, Glc-1P => dTDP-L-Rha (M00793)
  Glycogen biosynthesis, glucose-1P => glycogen/starch (M00854)
  Lipoic acid biosynthesis, plants and bacteria, octanoyl-ACP => dihydrolipoyl-E2/H (M00881)
  Pyrimidine deoxyribonucleotide biosynthesis, UDP => dTTP (M00938)
  Proline degradation, proline => glutamate (M00970)
  Heme biosynthesis, bacteria, glutamyl-tRNA => coproporphyrin III => heme (M00926)
  UDP-GlcNAc biosynthesis, prokaryotes, Fru-6P => UDP-GlcNAc (M00909)
  Pyridoxal phosphate biosynthesis, R5P + glyceraldehyde-3P + glutamine => pyridoxal-P (M00916)
  Thiamine salvage pathway, HMP/HET => TMP (M00899)
  UDP-MurNAc biosynthesis, Fru-6P => UDP-MurNAc (M00995)
  Galactofuranan biosynthesis, decaprenyl phosphate + UDP-GlcNAc (+ dTDP-Rha/UDP-Galf) => GL-5 (M00888)
  Mycolic acid biosynthesis, meromycolic acid + alpha-carboxyacyl-CoA + trehalose => TMM => TDM/mAGP/GMM (M00887)
  UDP-Galf biosynthesis, UDP-Glc => UDP-Galf (M01004)
  Meromycolic acid biosynthesis, initiation and elongation FAS II (KasA) (M00885)
  Methylcitrate cycle (M00982)
  GDP-Man biosynthesis, Fru-6P => GDP-Man (M01000)

## Related pathways
  Glycolysis / Gluconeogenesis; Citrate cycle (TCA cycle); Pentose phosphate pathway; Pentose and glucuronate interconversions; Fructose and mannose metabolism; Galactose metabolism; Ascorbate and aldarate metabolism; Fatty acid biosynthesis; Fatty acid elongation; Fatty acid degradation; Mycolic acid biosynthesis; Steroid biosynthesis; Ubiquinone and other terpenoid-quinone biosynthesis; Oxidative phosphorylation; Arginine biosynthesis; Purine metabolism; Pyrimidine metabolism; Alanine, aspartate and glutamate metabolism; Glycine, serine and threonine metabolism; Monobactam biosynthesis; Cysteine and methionine metabolism; Valine, leucine and isoleucine degradation; Valine, leucine and isoleucine biosynthesis; Lysine biosynthesis; Lysine degradation; Arginine and proline metabolism; Carbapenem biosynthesis; Histidine metabolism; Tyrosine metabolism; Phenylalanine metabolism; Chlorocyclohexane and chlorobenzene degradation; Benzoate degradation; Fluorobenzoate degradation; Tryptophan metabolism; Phenylalanine, tyrosine and tryptophan biosynthesis; Novobiocin biosynthesis; beta-Alanine metabolism; Taurine and hypotaurine metabolism; Selenocompound metabolism; Cyanoamino acid metabolism; D-Amino acid metabolism; Glutathione metabolism; Starch and sucrose metabolism; Other types of O-glycan biosynthesis; Mannose type O-glycan biosynthesis; Amino sugar and nucleotide sugar metabolism; Streptomycin biosynthesis; Polyketide sugar unit biosynthesis; Acarbose and validamycin biosynthesis; O-Antigen nucleotide sugar biosynthesis; O-Antigen repeat unit biosynthesis; Exopolysaccharide biosynthesis; Peptidoglycan biosynthesis; Teichoic acid biosynthesis; Glycerolipid metabolism; Inositol phosphate metabolism; Glycerophospholipid metabolism; Arabinogalactan biosynthesis - Mycobacterium; alpha-Linolenic acid metabolism; Sphingolipid metabolism; Pyruvate metabolism; Dioxin degradation; Xylene degradation; Toluene degradation; Polycyclic aromatic hydrocarbon degradation; Chloroalkane and chloroalkene degradation; Naphthalene degradation; Aminobenzoate degradation; Glyoxylate and dicarboxylate metabolism; Nitrotoluene degradation; Propanoate metabolism; Styrene degradation; Butanoate metabolism; C5-Branched dibasic acid metabolism; One carbon pool by folate; Methane metabolism; Carbon fixation by Calvin cycle; Other carbon fixation pathways; Thiamine metabolism; Riboflavin metabolism; Vitamin B6 metabolism; Nicotinate and nicotinamide metabolism; Pantothenate and CoA biosynthesis; Biotin metabolism; Lipoic acid metabolism; Folate biosynthesis; Atrazine degradation; Porphyrin metabolism; Terpenoid backbone biosynthesis; Limonene degradation; Carotenoid biosynthesis; Pinene, camphor and geraniol degradation; Nitrogen metabolism; Sulfur metabolism; Caprolactam degradation; Degradation of flavonoids; Steroid degradation; Biosynthesis of various other secondary metabolites; Biosynthesis of various plant secondary metabolites; Biosynthesis of unsaturated fatty acids; Biosynthesis of siderophore group nonribosomal peptides
